Pathway: Phenylalanine, tyrosine and tryptophan biosynthesis - Paenibacillus polymyxa Sb3-1
KEGG pathway ppoy00400
Organism: Paenibacillus polymyxa Sb3-1 (Prokaryotes > Bacteria > Bacilli > Paenibacillus)
Derived from the reference map by orthology, which does not show that the pathway is active here.
Class: Metabolism > Amino acid metabolism

Shikimate pathway, phosphoenolpyruvate + erythrose-4P => chorismate (module M00022, complete in this genome)
1) Phosphoenolpyruvate + D-Erythrose 4-phosphate => 2-Dehydro-3-deoxy-D-arabino-heptonate 7-phosphate. Phosphoenolpyruvate + D-Erythrose 4-phosphate + H2O <=> 2-Dehydro-3-deoxy-D-arabino-heptonate 7-phosphate + Orthophosphate (R01826, EC 2.5.1.54). Catalysed by 3-deoxy-7-phosphoheptulonate synthase: RE92_04570; 3-deoxy-7-phosphoheptulonate synthase / chorismate mutase: RE92_06520.
2) 2-Dehydro-3-deoxy-D-arabino-heptonate 7-phosphate => 3-Dehydroquinate. 2-Dehydro-3-deoxy-D-arabino-heptonate 7-phosphate <=> 3-Dehydroquinate + Orthophosphate (R03083, EC 4.2.3.4). Catalysed by 3-dehydroquinate synthase: RE92_22120.
3) 3-Dehydroquinate <=> 3-Dehydroshikimate. 3-Dehydroquinate <=> 3-Dehydroshikimate + H2O (R03084, EC 4.2.1.10). Catalysed by 3-dehydroquinate dehydratase I: RE92_07310.
4) 3-Dehydroshikimate <=> Shikimate. Shikimate + NADP+ <=> 3-Dehydroshikimate + NADPH + H+ (R02413, EC 1.1.1.25). Catalysed by shikimate dehydrogenase: RE92_19955.
5) Shikimate => Shikimate 3-phosphate. ATP + Shikimate <=> ADP + Shikimate 3-phosphate (R02412, EC 2.7.1.71). Catalysed by shikimate kinase: RE92_07305.
6) Shikimate 3-phosphate <=> 5-O-(1-Carboxyvinyl)-3-phosphoshikimate. Phosphoenolpyruvate + Shikimate 3-phosphate <=> Orthophosphate + 5-O-(1-Carboxyvinyl)-3-phosphoshikimate (R03460, EC 2.5.1.19). Catalysed by 3-phosphoshikimate 1-carboxyvinyltransferase: RE92_21060.
7) 5-O-(1-Carboxyvinyl)-3-phosphoshikimate => Chorismate. 5-O-(1-Carboxyvinyl)-3-phosphoshikimate <=> Chorismate + Orthophosphate (R01714, EC 4.2.3.5). Catalysed by chorismate synthase: RE92_22115.

Tryptophan biosynthesis, chorismate => tryptophan (module M00023, partly present)
1) Chorismate => Anthranilate. Chorismate + Ammonia <=> Anthranilate + Pyruvate + H2O (R00985, EC 4.1.3.27). Catalysed by anthranilate synthase component I: RE92_22130. Alternatively: Chorismate + L-Glutamine <=> Anthranilate + Pyruvate + L-Glutamate (R00986, EC 4.1.3.27). Catalysed by anthranilate synthase component I: RE92_22130.
2) Anthranilate <=> N-(5-Phospho-D-ribosyl)anthranilate. N-(5-Phospho-D-ribosyl)anthranilate + Diphosphate <=> Anthranilate + 5-Phospho-alpha-D-ribose 1-diphosphate (R01073, EC 2.4.2.18). Catalysed by anthranilate phosphoribosyltransferase: RE92_20975, RE92_22135.
3) N-(5-Phospho-D-ribosyl)anthranilate <=> 1-(2-Carboxyphenylamino)-1-deoxy-D-ribulose 5-phosphate (R03509, EC 5.3.1.24). Catalysed by phosphoribosylanthranilate isomerase: RE92_22145.
4) 1-(2-Carboxyphenylamino)-1-deoxy-D-ribulose 5-phosphate <=> Indoleglycerol phosphate. 1-(2-Carboxyphenylamino)-1-deoxy-D-ribulose 5-phosphate <=> Indoleglycerol phosphate + CO2 + H2O (R03508, EC 4.1.1.48). Catalysed by indole-3-glycerol phosphate synthase: RE92_22140.
5) Indoleglycerol phosphate <=> L-Tryptophan. L-Serine + Indoleglycerol phosphate <=> L-Tryptophan + D-Glyceraldehyde 3-phosphate + H2O (R02722, EC 4.2.1.20). Catalysed by tryptophan synthase alpha chain: RE92_22155; tryptophan synthase beta chain: RE92_22150.

Phenylalanine biosynthesis, chorismate => phenylpyruvate => phenylalanine (module M00024, partly present)
1) Chorismate <=> Prephenate (R01715, EC 5.4.99.5). Catalysed by chorismate mutase: RE92_22125; chorismate mutase: RE92_17905; 3-deoxy-7-phosphoheptulonate synthase / chorismate mutase: RE92_06520.
2) Prephenate => Phenylpyruvate. Prephenate <=> Phenylpyruvate + H2O + CO2 (R01373, EC 4.2.1.51). Catalysed by prephenate dehydratase: RE92_17920.
3) Phenylpyruvate <=> L-Phenylalanine. L-Phenylalanine + 2-Oxoglutarate <=> Phenylpyruvate + L-Glutamate (R00694, EC 2.6.1.9). Catalysed by histidinol-phosphate aminotransferase: RE92_22160.

Tyrosine biosynthesis, chorismate => HPP => tyrosine (module M00025, partly present)
1) Chorismate <=> Prephenate. Reaction R01715 (RE92_22125, RE92_17905, RE92_06520), as in step 1 of module M00024.
2) Prephenate <=> 3-(4-Hydroxyphenyl)pyruvate. Prephenate + NAD+ <=> 3-(4-Hydroxyphenyl)pyruvate + CO2 + NADH + H+ (R01728, EC 1.3.1.12). Catalysed by prephenate dehydrogenase: RE92_22165.
3) 3-(4-Hydroxyphenyl)pyruvate <=> L-Tyrosine. L-Tyrosine + 2-Oxoglutarate <=> 3-(4-Hydroxyphenyl)pyruvate + L-Glutamate (R00734, EC 2.6.1.9). Catalysed by histidinol-phosphate aminotransferase: RE92_22160.

Further reactions
  L-Arogenate => L-Phenylalanine. L-Arogenate <=> L-Phenylalanine + H2O + CO2 (R00691, EC 4.2.1.51). Catalysed by prephenate dehydratase: RE92_17920.
  Indoleglycerol phosphate <=> Indole. Indoleglycerol phosphate <=> Indole + D-Glyceraldehyde 3-phosphate (R02340, EC 4.2.1.20). Catalysed by tryptophan synthase alpha chain: RE92_22155; tryptophan synthase beta chain: RE92_22150.
  Indole => L-Tryptophan. L-Serine + Indole <=> L-Tryptophan + H2O (R00674, EC 4.2.1.20). Catalysed by tryptophan synthase alpha chain: RE92_22155; tryptophan synthase beta chain: RE92_22150.

Modules complete in this genome
  Shikimate pathway, phosphoenolpyruvate + erythrose-4P => chorismate (M00022)
